1283.980 (emmamglass/PATHGENN): Lysine biosynthesis
Organism: Staphylococcus haemolyticus
10 reactions and 14 genes.
The model file names no subsystems; reactions are grouped by the subsystem or pathway that their identifiers have in BiGG, VMH, KEGG or MetaCyc, so a group may be only a fragment of its pathway.
Identifiers like cfm:BJL90_12675 are KEGG genes, often of other species, which seem to stand in for this genome's matching genes.

reaction | equation | compartment | EC | gene rule | PMID
rxn17384_c: 2-Aminoadipic Aminotransferase | 2-Oxoglutarate + L-2-Aminoadipate <=> 2-Oxoadipate + L-Glutamate | cytosol | 2.6.1.39 | cfm:BJL90_12675 | -
rxn03086_c: Acetyl-L,L-diaminopimelate aminotransferase | 2-Oxoglutarate + N-acetyl-LL-2,6-diaminopimelate <=> L-2-Acetamido-6-oxopimelate + L-Glutamate | cytosol | 2.6.1.- | sha:SH1916 | -
rxn03030_c: Acetyl-CoA:L-2,3,4,5-tetrahydrodipicolinate N2-acetyltransferase | H2O + Acetyl-CoA + tetrahydrodipicolinate <=> L-2-Acetamido-6-oxopimelate + CoA | cytosol | 2.3.1.89 | sha:SH1514 | -
rxn27816_c: (S)-2,3,4,5-tetrahydropyridine-2,6-dicarboxylate:NAD(P)+ oxidoreductase | tetrahydrodipicolinate + NAD <=> Dihydrodipicolinate + NADH + H+ | cytosol | 1.3.1.26 | sha:SH1515 | -
rxn27815_c: (S)-2,3,4,5-tetrahydropyridine-2,6-dicarboxylate:NAD(P)+ oxidoreductase | NADP + tetrahydrodipicolinate <=> NADPH + H+ + Dihydrodipicolinate | cytosol | 1.3.1.26 | sha:SH1515 | -
rxn01972_c: N6-Acetyl-LL-2,6-diaminoheptanedioate amidohydrolase | N-acetyl-LL-2,6-diaminopimelate + H2O <=> LL-2,6-Diaminopimelate + Acetate | cytosol | 3.5.1.47 | roc:HF520_15070 | -
rxn01973_c: N-Succinyl-LL-2,6-diaminoheptanedioate amidohydrolase | N-Succinyl-L-2,6-diaminopimelate + H2O <=> Succinate + LL-2,6-Diaminopimelate | cytosol | 3.5.1.18 | sha:SH1171 or sha:SH2265 or sha:SH0132 or cml:BN424_3161 | -
rxn27788_c: DAP-decarboxylase | meso-2,6-Diaminopimelate + H+ => L-Lysine + CO2 | cytosol | 4.1.1.20 | sha:SH1511 | -
rxn02011_c: Udp-N-Acetylmuramoyl-L-Alanyl-D-Glutamate:(L)-Meso-2,6-Diaminoheptanedioate Gamma-Ligase (Adp-Forming) | ATP + meso-2,6-Diaminopimelate + UDP-N-acetylmuramoyl-L-alanyl-D-glutamate => UDP-N-acetylmuramoyl-L-alanyl-D-gamma-glutamyl-meso-2-6-diaminopimelate + ADP + Phosphate + H+ | cytosol | 6.3.2.13 | - | -
rxn13914_c: UDP-N-acetylmuramoyl-L-alanyl-D-glutamyl-meso-2,6-diaminopimeloyl-D-alanyl-D-alanine synthetase | UDP-N-acetylmuramoyl-L-alanyl-D-gamma-glutamyl-meso-2-6-diaminopimelate + ATP + Ala-Ala <=> ADP + Phosphate + H+ + UDP-N-acetylmuramoyl-L-alanyl-D-glutamyl-6-carboxy-L-lysyl-D-alanyl- D-alanine | cytosol | 6.3.2.10, 6.3.2.15 | halk:CUU95_12670 or dsf:UWK_01734 or sha:SH0955 or slac:SKTS_14590 | -